Propanoate metabolism in Nocardia brasiliensis ATCC 700358
Subsystem of Path2Models BMID000000142082, a genome-scale metabolic model of Nocardia brasiliensis ATCC 700358. It holds 21 reactions and 50 genes.
The model assigns no subsystems; reactions are grouped by the KEGG pathway of their KEGG reaction, so a group may be only a fragment of its pathway. Arrows are two-way because the pipeline did not curate directions.

- CoA + acetoacetyl-CoA(4-) ⇌ 2 acetyl-CoA(4-) in the intracellular. Acetyl-CoA:acetyl-CoA C-acetyltransferase (EC 2.3.1.16, 2.3.1.9), encoded by O3I_001380 or O3I_002800 or O3I_002865 or O3I_002885 or O3I_003935 or O3I_006345 or O3I_014030 or O3I_014315 or O3I_036515 or O3I_040580 or O3I_040660.
- H(+) + malonyl-CoA(5-) + ADP + phosphate ⇌ acetyl-CoA(4-) + ATP + bicarbonate in the intracellular. Acetyl-CoA:carbon-dioxide ligase (ADP-forming) (EC 6.4.1.2), encoded by O3I_003765 or O3I_005780 or O3I_037970.
- H(+) + (S)-methylmalonyl-CoA(5-) + ADP + phosphate ⇌ ATP + bicarbonate + propionyl-CoA(4-) in the intracellular. Propanoyl-CoA:carbon-dioxide ligase (ADP-forming) (EC 6.4.1.3), encoded by O3I_005805 or O3I_039980.
- CoA + NAD(+) + (S)-methylmalonate semialdehyde ⇌ NADH(2-) + CO(2) + propionyl-CoA(4-) in the intracellular. (S)-Methylmalonate semialdehyde:NAD+ oxidoreductase (CoA-propanoylating) (EC 1.2.1.27), encoded by O3I_006095 or O3I_030605.
- CoA + 3-oxopropanoate + NAD(+) ⇌ NADH(2-) + CO(2) + acetyl-CoA(4-) in the intracellular. 3-Oxopropanoate:NAD+ oxidoreductase (decarboxylating, CoA-acetylating) (EC 1.2.1.-, 1.2.1.18, 1.2.1.27), encoded by O3I_006095 or O3I_030605.
- CO(2) + acetyl-CoA(4-) + NADPH ⇌ CoA + 3-oxopropanoate + NADP(+) in the intracellular. 3-Oxopropanoate:NADP+ oxidoreductase (decarboxylating, CoA-acetylating) (EC 1.2.1.-, 1.2.1.18), encoded by O3I_006095 or O3I_030605.
- 3-oxopropanoate + L-glutamate ⇌ beta-alanine zwitterion + 2-oxoglutarate in the intracellular. beta-alanine:2-oxoglutarate aminotransferase (EC 2.6.1.19, 2.6.1.55), encoded by O3I_026930 or O3I_030610 or O3I_022530 or O3I_030445.
- 3-oxopropanoate + L-alanine zwitterion ⇌ beta-alanine zwitterion + pyruvate in the intracellular. L-Alanine:3-oxopropanoate aminotransferase (EC 2.6.1.18), encoded by O3I_022530 or O3I_026930 or O3I_030445 or O3I_030610.
- pyruvate + succinate(2-) ⇌ (2S,3R)-3-hydroxybutane-1,2,3-tricarboxylate in the intracellular. (2S,3R)-3-hydroxybutane-1,2,3-tricarboxylate pyruvate-lyase (succinate-forming) (EC 4.1.3.30), encoded by O3I_033365.
- H(+) + malonyl-CoA(5-) + NADPH ⇌ CoA + 3-oxopropanoate + NADP(+) in the intracellular. 3-oxopropanoate:NADP+ oxidoreductase (CoA-malonylating) (EC 1.2.1.-, 1.2.1.18, 1.2.1.75), encoded by O3I_006095 or O3I_030605.
- H(+) + NADH(2-) + (R)-methylmalonyl-CoA(5-) ⇌ CoA + NAD(+) + (S)-methylmalonate semialdehyde in the intracellular. 3-Oxopropanoate:NAD+ oxidoreductase (decarboxylating, CoA-acetylating) (EC 1.2.1.18), encoded by O3I_006095 or O3I_030605.
- CoA + propanoyl phosphate ⇌ propionyl-CoA(4-) + phosphate in the intracellular. propanoyl-CoA:phosphate propanoyltransferase (EC 2.3.1.8, 2.3.1.n10), encoded by O3I_040065.
- H(+) + AMP + propionyl-CoA(4-) ⇌ CoA + propanoyl-AMP(1-) in the intracellular. Propionyladenylate:CoA propionyltransferase (EC 6.2.1.1, 6.2.1.17), encoded by O3I_003740 or O3I_001830 or O3I_011910 or O3I_031205.
- H(+) + ATP + propionate ⇌ diphosphate(3-) + propanoyl-AMP(1-) in the intracellular. ATP:propanoate adenylyltransferase (EC 2.8.3.1, 6.2.1.1, 6.2.1.17), encoded by O3I_003740 or O3I_001830 or O3I_011910 or O3I_031205.
- H2O + acryloyl-CoA(4-) ⇌ 3-hydroxypropanoyl-CoA(4-) in the intracellular. 3-Hydroxypropionyl-CoA hydro-lyase (EC 4.2.1.116, 4.2.1.17), encoded by O3I_001385 or O3I_002090 or O3I_002770 or O3I_002830 or O3I_002925 or O3I_003790 or O3I_006105 or O3I_006115 or O3I_010045 or O3I_029395 or O3I_032210 or O3I_037745 or O3I_039970 or O3I_040575.
- (2R,3S)-2-methylcitrate ⇌ (Z)-but-2-ene-1,2,3-tricarboxylate + H2O in the intracellular. 2-Hydroxybutane-1,2,3-tricarboxylate hydro-lyase (EC 4.2.1.79), encoded by O3I_033360.
- ATP + propionate ⇌ propanoyl phosphate + ADP in the intracellular. ATP:propanoate phosphotransferase (EC 2.7.2.1, 2.7.2.15), encoded by O3I_040060.
- ADP + phosphate + succinyl-CoA(5-) ⇌ CoA + succinate(2-) + ATP in the intracellular. Succinate:CoA ligase (ADP-forming) (EC 6.2.1.4, 6.2.1.5), encoded by O3I_037670 or O3I_037675.
- H(+) + CoA + succinate(2-) + GTP ⇌ GDP(2-) + phosphate + succinyl-CoA(5-) in the intracellular. Succinate:CoA ligase (GDP-forming) (EC 6.2.1.4), encoded by O3I_037670 or O3I_037675.
- succinyl-CoA(5-) ⇌ (R)-methylmalonyl-CoA(5-) in the intracellular. (R)-Methylmalonyl-CoA CoA-carbonylmutase (EC 5.4.99.2), encoded by O3I_006065 or O3I_019700 or O3I_019705.
- (R)-methylmalonyl-CoA(5-) ⇌ (S)-methylmalonyl-CoA(5-) in the intracellular. Methylmalonyl-CoA epimerase (EC 5.1.99.1), encoded by O3I_006340.